thyroid hormone metabolism II (via conjugation and/or degradation) in an organism or community that the file does not name
Subsystem of Generated from BioCyc Pathway/Genome Database (bernardnguyen/RetSynth), a genome-scale metabolic model of an organism or community that the file does not name. It holds 10 reactions and 4 genes.

1. RXN-10607, EC 2.4.1.17
   3,5,3'-triiodo-L-thyronine + UDP-alpha-D-glucuronate => H+ + 3,5,3'-triiodo-L-thyronine phenolic beta-D-glucuronide + UDP  (CCO-CYTOSOL)
   Genes: HS10706

2. RXN-10615, EC 2.8.2.1
   3,5,3'-triiodo-L-thyronine + 3'-phosphoadenylyl-sulfate => adenosine 3',5'-bisphosphate + H+ + triiodothyronine sulfate  (CCO-CYTOSOL)
   Genes: (HS11091) or (HS09898)

3. RXN-10618, EC 2.4.1.17
   3,3',5-triiodothyroacetate + UDP-alpha-D-glucuronate => triiodothyroacetate ester glucuronide + UDP  (CCO-CYTOSOL)

4. RXN-10606, EC 2.4.1.17
   L-thyroxine + UDP-alpha-D-glucuronate => H+ + L-thyroxine phenolic beta-D-glucuronide + UDP  (CCO-CYTOSOL)
   Genes: HS09519

5. RXN-10609, EC 2.4.1.17
   3,5,3'-triiodo-L-thyronine + UDP-alpha-D-glucuronate => H+ + 3,5,3'-triiodo-L-thyronine acyl beta-D-glucuronide + UDP  (CCO-CYTOSOL)
   Genes: HS09519

6. RXN-10614, EC 2.8.2.1
   L-thyroxine + 3'-phosphoadenylyl-sulfate => adenosine 3',5'-bisphosphate + H+ + thyroxine sulfate  (CCO-CYTOSOL)
   Genes: (HS11091) or (HS09898)

7. RXN-10617, EC 2.4.1.17
   tetraiodothyroacetate + UDP-alpha-D-glucuronate => tetraiodothyroacetate ester glucuronide + UDP  (CCO-CYTOSOL)

8. RXN-10608, EC 2.4.1.17
   L-thyroxine + UDP-alpha-D-glucuronate => H+ + L-thyroxine acyl beta-D-glucuronide + UDP  (CCO-CYTOSOL)
   Genes: HS09519

9. RXN-10616, EC 2.4.1.17
   tetraiodothyroacetate + UDP-alpha-D-glucuronate => H+ + tetraiodothyroacetate ether glucuronide + UDP  (CCO-CYTOSOL)

10. RXN-10619, EC 2.4.1.17
   3,3',5-triiodothyroacetate + UDP-alpha-D-glucuronate => H+ + triiodothyroacetate ether glucuronide + UDP  (CCO-CYTOSOL)